Exchange and demand reactions in Limosilactobacillus fermentum
Subsystem of Lactobacillus fermentum strain 47-7 (Tjmoutinho/Lactobacillus), a genome-scale metabolic model of Limosilactobacillus fermentum. It holds 84 reactions.

Boundary reactions, extracellular, both ways: H+; L-methionine R-oxide; Pb; Glycine; Salicin; Cd2+; GLUM; D-Fructose; H2O; L-Glutamate; Na+; Cu2+; Glycerol-3-phosphate; D-Mannitol; GLCN; NH3; L-Arginine; Ornithine; hexanesulfonate; Fe2+; Maltose; Nicotinamide ribonucleotide; Phosphate; L-Methionine; Zn2+; D-Glucose; Sucrose; ethanesulfonate; Dulcose; Taurine; D-Serine; L-Serine; D-Methionine; N-Acetyl-D-glucosamine; Ursin; XAN; Riboflavin; Sorbitol; D-Alanine; Galactose; Mg; D-Mannose; Isethionate; butanesulfonate; L-Lysine; fe3; Mn2+; Co2+; L-Methionine S-oxide; 2-Oxoglutarate; Hg2+; L-Cysteate; MOPS; TRHL; HYXN; Sulfoacetate; BIOT; O2; methanesulfonate; Uracil; L-Glutamine; K+; Thiamin; CELB; CO2; Menaquinone 7; Ca2+; H2S2O3; Oxidized glutathione; L-Tyrosine; L-Valine; ocdca; Folate; Sulfate; L-Phenylalanine; Heme; Spermidine; L-Isoleucine; CoA; L-Tryptophan; L-Leucine; 4-Hydroxybenzoate; Cl-.

Boundary reactions, cytosol, both ways: Biomass.